C_beijerinckii_13821 (DriesClose/Validation-PaRMMoSaHN): gamma-resorcylate degradation I
Organism: an organism or community that the file does not name
3 reactions.

- H+ + NADH + Maleylacetate → NAD + 3-Oxoadipate in the cytosol. 3-oxoadipate:NAD+ oxidoreductase (EC 1.3.1.32), no gene assigned.
- H+ + NADPH + Maleylacetate → NADP + 3-Oxoadipate in the cytosol. 3-oxoadipate:NADP+ oxidoreductase (EC 1.3.1.32), no gene assigned.
- H+ + NADH + 5-Methylmaleylacetate → NAD + 2-Methyl-3-oxoadipate in the cytosol. maleylacetate reductase (EC 1.3.1.32), no gene assigned.